Peptidoglycan biosynthesis in Parabacteroides goldsteinii (metagenomic species pangenome msp_0028)
Subsystem of Gut microbiome atlas model msp_0028, a genome-scale metabolic model of Parabacteroides goldsteinii (metagenomic species pangenome msp_0028). It holds 8 reactions.
The model file names no subsystems; reactions are grouped by the subsystem or pathway that their identifiers have in BiGG, VMH, KEGG or MetaCyc, so a group may be only a fragment of its pathway.

reaction | equation | compartment | EC | gene rule | PMID
rxn03140: UDP-N-acetylmuramoyl-L-alanyl-D-glutamyl-L-lysine:alanyl-D-alanine | ATP + Ala-Ala + UDP-N-acetylmuramoyl-L-alanyl-D-glutamyl-L-lysine -> ADP + Phosphate + H+ + UDP-N-acetylmuramoyl-L-alanyl-D-glutamyl-L-lysyl-D-alanyl-D-alanine | cytosol | 6.3.2.10 | - | -
rxn03141: UDP-N-acetylmuramoyl-L-alanyl-D-glutamyl-L-lysine:alanyl-D-alanine | ATP + Ala-Ala + UDP-N-acetylmuramoyl-L-alanyl-gamma-D-glutamyl-L-lysine -> ADP + Phosphate + H+ + UDPMurAc(oyl-L-Ala-D-gamma-Glu-L-Lys-D-Ala-D-Ala) | cytosol | 6.3.2.10 | - | -
rxn03903: UDPMurAc(oyl-L-Ala-D-gamma-Glu-L-Lys-D-Ala-D-Ala):undecaprenyl- | Undecaprenylphosphate + UDPMurAc(oyl-L-Ala-D-gamma-Glu-L-Lys-D-Ala-D-Ala) <-> UMP + MurAc(oyl-L-Ala-D-gamma-Glu-L-Lys-D-Ala-D-Ala)-diphospho- undecaprenol | cytosol | 2.7.8.13 | - | -
rxn03904: UDPMurAc(oyl-L-Ala-D-gamma-Glu-L-Lys-D-Ala-D-Ala):undecaprenyl- | Undecaprenylphosphate + UDP-N-acetylmuramoyl-L-alanyl-D-glutamyl-6-carboxy-L-lysyl-D-alanyl- D-alanine <-> UMP + Undecaprenyl-diphospho-N-acetylmuramoyl-L-alanyl-D-glutamyl-meso-2-6-diaminopimeloyl-D-alanyl-D-alanine | cytosol | 2.7.8.13 | - | -
rxn03408: UDP-N-acetylglucosamine-N-acetylmuramyl-(pentapeptide)pyrophosphoryl-undecaprenol N-acetylglucosamine transferase | UDP-N-acetylglucosamine + Undecaprenyl-diphospho-N-acetylmuramoyl-L-alanyl-D-glutamyl-meso-2-6-diaminopimeloyl-D-alanyl-D-alanine <-> UDP + Undecaprenyl-diphospho-N-acetylmuramoyl--N-acetylglucosamine-L-ala-D-glu-meso-2-6-diaminopimeloyl-D-ala-D-ala | cytosol | 2.4.1.227 | - | -
rxn03933: UDP-N-acetylglucosamine-N-acetylmuramyl-(pentapeptide)pyrophosphoryl-undecaprenol N-acetylglucosamine transferase | UDP-N-acetylglucosamine + MurAc(oyl-L-Ala-D-gamma-Glu-L-Lys-D-Ala-D-Ala)-diphospho- undecaprenol <-> UDP + Undecaprenyl-diphospho-N-acetylmuramoyl-(N-acetylglucosamine)-L-alanyl-gamma-D-glutamyl-L-lysyl-D-alanyl-D-alanine | cytosol | 2.4.1.227 | - | -
rxn03407: Undecaprenyl-diphospho-N-acetylmuramoyl-(N-acetylglucosamine)- | ATP + NH3 + Undecaprenyl-diphospho-N-acetylmuramoyl-(N-acetylglucosamine)-L-alanyl-gamma-D-glutamyl-L-lysyl-D-alanyl-D-alanine -> ADP + Phosphate + H+ + Undecaprenyl-diphospho-N-acetylmuramoyl-(N-acetylglucosamine)-L-alanyl-D-isoglutaminyl-L-lysyl-D-alanyl-D-alanine | cytosol | 6.3.1.2 | - | -
rxn03901: Undecaprenyl-diphosphate phosphohydrolase | H2O + Bactoprenyl diphosphate -> Phosphate + H+ + Undecaprenylphosphate | cytosol | 3.6.1.27 | - | -